1950565.0 (lanl/friendlyNets): Arginine and proline metabolism
Organism: Bacteroidales bacterium UBA4318
18 reactions and 11 genes.
The model file names no subsystems; reactions are grouped by the subsystem or pathway that their identifiers have in BiGG, VMH, KEGG or MetaCyc, so a group may be only a fragment of its pathway.

reaction | equation | compartment | EC | gene rule | PMID
ATP:L-glutamate 5-phosphotransferase | L-Glutamate + ATP → L-Glutamyl 5-phosphate + ADP | cytosol | 2.7.2.11 | MDA3822493.1 | -
L-glutamate-5-semialdehyde:NADP+ 5-oxidoreductase (phosphorylating) | NADPH + H+ + L-Glutamyl 5-phosphate → L-Glutamate5-semialdehyde + NADP + Phosphate | cytosol | 1.2.1.41 | MDA3821546.1 or MDA3824273.1 | -
L-glutamate 5-semialdehyde dehydratase (spontaneous) | L-Glutamate5-semialdehyde → H2O + H+ + 1-Pyrroline-5-carboxylate | cytosol | - | - | -
L-Proline:NADP+ 5-oxidoreductase | NADP + L-Proline ⇌ 1-Pyrroline-5-carboxylate + NADPH + 2 H+ | cytosol | 1.5.1.2 | MDA3822490.1 | -
L-Proline:NAD+ 5-oxidoreductase | NAD + L-Proline ⇌ NADH + 2 H+ + 1-Pyrroline-5-carboxylate | cytosol | 1.5.1.2 | MDA3822490.1 | -
L-Ornithine:2-oxo-acid aminotransferase | L-Glutamate + L-Glutamate5-semialdehyde → 2-Oxoglutarate + Ornithine | cytosol | 2.6.1.13 | - | -
L-ornithine ammonia-lyase (cyclizing; L-proline-forming) | Ornithine → NH3 + L-Proline | cytosol | 4.3.1.12 | MDA3823944.1 | -
N2-Acetyl-L-ornithine amidohydrolase | N-Acetylornithine + H2O ⇌ Acetate + Ornithine | cytosol | 3.5.1.14, 3.5.1.16 | MDA3823618.1 | -
N-acetyl-L-citrulline amidohydrolase | N-Acetyl-L-citrulline + H2O ⇌ Acetate + Citrulline | cytosol | 3.5.1.16 | MDA3823618.1 | -
L-ornithine carboxy-lyase (putrescine-forming) | Ornithine + H+ → CO2 + Putrescine | cytosol | 4.1.1.17 | - | -
carboxyspermidine:NADP+ oxidoreductase | NADPH + H+ + Putrescine + L-Aspartate4-semialdehyde → H2O + NADP + (2S)-2-amino-5-[(3-aminopropyl)amino]pentanoate | cytosol | 1.5.1.-, 1.5.1.43 | - | -
carboxyspermidine carboxy-lyase (spermidine-forming) | (2S)-2-amino-5-[(3-aminopropyl)amino]pentanoate + H+ → CO2 + Spermidine | cytosol | 4.1.1.-, 4.1.1.96 | - | -
Acetyl-CoA:L-glutamate N-acetyltransferase | Acetyl-CoA + L-Glutamate → N-Acetyl-L-glutamate + CoA + H+ | cytosol | 2.3.1.1 | MDA3822043.1 | -
L-Arginine iminohydrolase | H2O + L-Arginine → Citrulline + NH3 | cytosol | 3.5.3.6 | MDA3823961.1 | -
L-arginine carboxy-lyase (agmatine-forming) | L-Arginine + H+ → Agmatine + CO2 | cytosol | 4.1.1.19 | MDA3822451.1 | -
Agmatine amidinohydrolase | H2O + Agmatine → Urea + Putrescine | cytosol | 3.5.3.11 | MDA3822452.1 | -
4-Aminobutyraldehyde:NAD+ oxidoreductase | 4-Aminobutanal + H2O + NADP → GABA + NADPH + 2 H+ | cytosol | 1.2.1.3 | MDA3824290.1 | -
4-aminobutanal:NAD+ 1-oxidoreductase | H2O + NAD + 4-Aminobutanal → NADH + 2 H+ + GABA | cytosol | 1.2.1.-, 1.2.1.19, 1.2.1.3 | MDA3824290.1 | -